Nitrobacter winogradskyi Nb-255 SEED model (ModelSEED/ProjectNotebooks): n-Phenylalkanoic acid degradation
Organism: Nitrobacter winogradskyi
7 reactions and 2 genes.

reaction | equation | compartment | EC | gene rule | PMID
rxn02804: myristoyl-CoA:acetylCoA C-myristoyltransferase | Acetyl-CoA + Myristoyl-CoA ⇌ CoA + 3-Oxopalmitoyl-CoA | cytosol | 2.3.1.16 | (peg.3067) or (peg.748) | -
rxn03248: Hexanoyl-CoA:acetyl-CoA C-acyltransferase | Acetyl-CoA + Hexanoyl-CoA ⇌ CoA + 3-Oxooctanoyl-CoA | cytosol | 2.3.1.16 | (peg.3067) or (peg.748) | -
rxn00874: Acetyl-CoA:acetyl-CoA C-acetyltransferase | Acetyl-CoA + Butyryl-CoA ⇌ CoA + 3-Oxohexanoyl-CoA | cytosol | 2.3.1.9 | (peg.3067) or (peg.748) | -
rxn03243: Decanoyl-CoA:acetyl-CoA C-acyltransferase | Acetyl-CoA + Decanoyl-CoA ⇌ CoA + 3-Oxododecanoyl-CoA | cytosol | 2.3.1.16 | (peg.3067) or (peg.748) | -
rxn06510: Lauroyl-CoA:acetyl-CoA C-acyltransferase | Acetyl-CoA + Lauroyl-CoA ⇌ CoA + 3-Oxotetradecanoyl-CoA | cytosol | 2.3.1.16 | (peg.3067) or (peg.748) | -
rxn00178: Acetyl-CoA:acetyl-CoA C-acetyltransferase | 2 Acetyl-CoA ⇌ CoA + Acetoacetyl-CoA | cytosol | 2.3.1.9 | (peg.3067) or (peg.748) | -
rxn02680: Octanoyl-CoA:acetyl-CoA C-acyltransferase | Acetyl-CoA + Octanoyl-CoA ⇌ CoA + 3-Oxodecanoyl-CoA | cytosol | 2.3.1.16 | (peg.3067) or (peg.748) | -